EMBL GEMs Chryseobacterium antarcticum LMG 24720: Glycine, serine and threonine metabolism
Organism: Chryseobacterium antarcticum LMG 24720
3 reactions and 2 genes.
The model file names no subsystems; reactions are grouped by the subsystem or pathway that their identifiers have in BiGG, VMH, KEGG or MetaCyc, so a group may be only a fragment of its pathway.

1. Betaine-aldehyde dehydrogenase (BETALDHx), EC 1.2.1.8
   Betaine aldehyde + H2O + NAD+ => Glycine betaine + 2 H+ + NADH  (cytosol)
   Genes: WP_034717152.1

2. L-cysteine (CYS), EC 4.2.1.22
   Hydrogen sulfide + L-Serine => L-Cysteine + H2O  (cytosol)
   Genes: WP_034720787.1

3. Glycine-cleavage complex (GCCa), EC 1.4.4.2
   Glycine + H+ + Lipoylprotein => CO2 + S Aminomethyldihydrolipoylprotein  (cytosol)